One subsystem of Model Exported from COBRA Toolbox (emilpaulitz/PCM), a genome-scale metabolic model of an organism or community that the file does not name: 6 reactions and 2 genes.

- O2, oxygen + Aspartate → Hydrogen peroxide + iminoaspartate in the chloroplast. L-aspartate:oxygen oxidoreductase (EC 1.4.3.16), encoded by ATTsu_0_5G22600.
- glycerone phosphate + iminoaspartate → 2 H2O, water + Orthophosphate + H+, proton + quinolinate in the chloroplast. Quinolinate synthase (EC 2.5.1.72), encoded by ATTsu_0_5G49360.
- H2O, water + Adenosine 5-triphosphate + Glutamine + Deamino-NAD+ → NAD+ + Diphosphate, Pyrophosphate + Adenosine 5-monophosphate + Glutamate + H+, proton in the chloroplast. deamido-NAD+:L-glutamine amido-ligase (AMP-forming) (EC 6.3.5.1), no gene assigned. Evidence and GPR from Uniprot or BRENDA
- 2 H+, proton + 5-Phosphoribosyl 1-pyrophosphate + quinolinate → CO2, carbon dioxide + Diphosphate, Pyrophosphate + Nicotinic acid ribonucleotide in the chloroplast. quinolinic acid phosphoribosyltransferase (EC 2.4.2.19), no gene assigned.
- Adenosine 5-triphosphate + H+, proton + Nicotinic acid ribonucleotide → Diphosphate, Pyrophosphate + Deamino-NAD+ in the chloroplast. ATP:nicotinamide-nucleotide adenylyltransferase (EC 2.7.7.1, 2.7.7.18), no gene assigned. Evidence and GPR from Uniprot or BRENDA
- Adenosine 5-triphosphate + Ammonia + Deamino-NAD+ → NAD+ + Diphosphate, Pyrophosphate + Adenosine 5-monophosphate + H+, proton in the chloroplast. deamido-NAD+:ammonia ligase (AMP-forming) (EC 6.3.1.5, 6.3.5.1), no gene assigned. Evidence and GPR from Uniprot or BRENDA

Subsystem: MetaCyc:NAD de novo biosynthesis I